Pathway: Biosynthesis of secondary metabolites - Vreelandella alkaliphila (part 2 of 3)
KEGG pathway halk01110
Organism: Vreelandella alkaliphila (Prokaryotes > Bacteria > other Gammaproteobacteria > Vreelandella)
Derived from the reference map by orthology, which does not show that the pathway is active here.

Lysine biosynthesis, DAP aminotransferase pathway, aspartate => lysine (module M00527, partly present):
1. L-Aspartate <=> 4-Phospho-L-aspartate. Reaction R00480 (CUU95_02390), as in step 1 of module M00018.
2. 4-Phospho-L-aspartate <=> L-Aspartate 4-semialdehyde. Reaction R02291 (asd), as in step 2 of module M00018.
3. L-Aspartate 4-semialdehyde <=> (2S,4S)-4-Hydroxy-2,3,4,5-tetrahydrodipicolinate. L-Aspartate 4-semialdehyde + Pyruvate <=> (2S,4S)-4-Hydroxy-2,3,4,5-tetrahydrodipicolinate + H2O (R10147, EC 4.3.3.7). Catalysed by 4-hydroxy-tetrahydrodipicolinate synthase: CUU95_09680, CUU95_11600.
4. (2S,4S)-4-Hydroxy-2,3,4,5-tetrahydrodipicolinate <=> 2,3,4,5-Tetrahydrodipicolinate. 2,3,4,5-Tetrahydrodipicolinate + NAD+ + H2O <=> (2S,4S)-4-Hydroxy-2,3,4,5-tetrahydrodipicolinate + NADH + H+ (R04198, EC 1.17.1.8). Catalysed by 4-hydroxy-tetrahydrodipicolinate reductase: CUU95_04290. Alternatively: 2,3,4,5-Tetrahydrodipicolinate + NADP+ + H2O <=> (2S,4S)-4-Hydroxy-2,3,4,5-tetrahydrodipicolinate + NADPH + H+ (R04199, EC 1.17.1.8). Catalysed by 4-hydroxy-tetrahydrodipicolinate reductase: CUU95_04290.
5. 2,3,4,5-Tetrahydrodipicolinate <=> LL-2,6-Diaminoheptanedioate. Reaction R07613. No gene is listed for this step.
6. LL-2,6-Diaminoheptanedioate <=> meso-2,6-Diaminoheptanedioate (R02735, EC 5.1.1.7). Catalysed by diaminopimelate epimerase: CUU95_06485.
7. meso-2,6-Diaminoheptanedioate <=> L-Lysine. meso-2,6-Diaminoheptanedioate <=> L-Lysine + CO2 (R00451, EC 4.1.1.20). Catalysed by diaminopimelate decarboxylase: lysA (CUU95_06480).

Ornithine-ammonia cycle (module M00978, partly present):
1. Ammonia <=> L-Glutamine. ATP + L-Glutamate + Ammonia <=> ADP + Orthophosphate + L-Glutamine (R00253, EC 6.3.1.2). Catalysed by glutamine synthetase: glnA (CUU95_04700), CUU95_08385.
2. L-Glutamine <=> Carbamoyl phosphate. 2 ATP + L-Glutamine + HCO3- + H2O <=> 2 ADP + Orthophosphate + L-Glutamate + Carbamoyl phosphate (R00575, EC 6.3.5.5). Catalysed by carbamoyl-phosphate synthase large subunit: carB (CUU95_04260); carbamoyl-phosphate synthase small subunit: CUU95_04265.
3. Carbamoyl phosphate <=> L-Citrulline. Carbamoyl phosphate + L-Ornithine <=> Orthophosphate + L-Citrulline (R01398, EC 2.1.3.3). Catalysed by ornithine carbamoyltransferase: CUU95_01420, argF (CUU95_17950).
4. L-Citrulline <=> N-(L-Arginino)succinate. ATP + L-Citrulline + L-Aspartate <=> AMP + Diphosphate + N-(L-Arginino)succinate (R01954, EC 6.3.4.5). Catalysed by argininosuccinate synthase: CUU95_14755.
5. N-(L-Arginino)succinate <=> L-Arginine. N-(L-Arginino)succinate <=> Fumarate + L-Arginine (R01086, EC 4.3.2.1). Catalysed by argininosuccinate lyase: argH (CUU95_06470).
6. L-Arginine <=> CO2 + Ammonia. Reaction R13308. No gene is listed for this step.

C10-C20 isoprenoid biosynthesis, bacteria (module M00364, partly present):
1. Dimethylallyl diphosphate + Isopentenyl diphosphate <=> Geranyl diphosphate. Dimethylallyl diphosphate + Isopentenyl diphosphate <=> Diphosphate + Geranyl diphosphate (R01658, EC 2.5.1.1). Catalysed by geranylgeranyl diphosphate synthase, type II: CUU95_06930.
2. Geranyl diphosphate + Isopentenyl diphosphate <=> trans,trans-Farnesyl diphosphate. Geranyl diphosphate + Isopentenyl diphosphate <=> Diphosphate + trans,trans-Farnesyl diphosphate (R02003, EC 2.5.1.10). Catalysed by geranylgeranyl diphosphate synthase, type II: CUU95_06930.
3. trans,trans-Farnesyl diphosphate + Isopentenyl diphosphate <=> Geranylgeranyl diphosphate. trans,trans-Farnesyl diphosphate + Isopentenyl diphosphate <=> Diphosphate + Geranylgeranyl diphosphate (R02061, EC 2.5.1.29). Catalysed by geranylgeranyl diphosphate synthase, type II: CUU95_06930.

Tyrosine biosynthesis, chorismate => arogenate => tyrosine (module M00040, partly present):
1. Chorismate <=> Prephenate (R01715, EC 5.4.99.5). Catalysed by chorismate mutase / prephenate dehydratase: CUU95_14870.
2. Prephenate <=> L-Arogenate. Reaction R01731. No gene is listed for this step.
3. L-Arogenate <=> L-Tyrosine. L-Arogenate + NAD+ <=> L-Tyrosine + CO2 + NADH + H+ (R00732, EC 1.3.1.43). Catalysed by cyclohexadieny/prephenate dehydrogenase / 3-phosphoshikimate 1-carboxyvinyltransferase: CUU95_14875.

Further reactions:
3-Oxo-OPC8-CoA <=> OPC6-CoA. OPC6-CoA + Acetyl-CoA <=> CoA + 3-Oxo-OPC8-CoA (R07891, EC 2.3.1.16). Catalysed by acetyl-CoA acyltransferase: CUU95_04600, CUU95_17640.
3-Oxo-OPC6-CoA <=> OPC4-CoA. OPC4-CoA + Acetyl-CoA <=> CoA + 3-Oxo-OPC6-CoA (R07895, EC 2.3.1.16). Catalysed by acetyl-CoA acyltransferase: CUU95_04600, CUU95_17640.
3-Oxo-OPC4-CoA <=> (+)-7-Isojasmonic acid CoA. (+)-7-Isojasmonic acid CoA + Acetyl-CoA <=> CoA + 3-Oxo-OPC4-CoA (R07899, EC 2.3.1.16). Catalysed by acetyl-CoA acyltransferase: CUU95_04600, CUU95_17640.
Acetyl-CoA <=> Acetoacetyl-CoA. 2 Acetyl-CoA <=> CoA + Acetoacetyl-CoA (R00238, EC 2.3.1.16, 2.3.1.9). Catalysed by acetyl-CoA C-acetyltransferase: CUU95_04165, CUU95_17685, CUU95_17785; acetyl-CoA acyltransferase: CUU95_04600, CUU95_17640.
trans-Anhydromevalonate 5-phosphate <=> Isopentenyl phosphate. trans-Anhydromevalonate 5-phosphate <=> Isopentenyl phosphate + CO2 (R12895, EC 4.1.1.126). Catalysed by flavin prenyltransferase: CUU95_16675.
(5S,6S)-6-Amino-5-hydroxycyclohexa-1,3-diene-1-carboxylate <=> (1R,6S)-6-Amino-5-oxocyclohex-2-ene-1-carboxylate (R09707, EC 5.3.3.17). Catalysed by trans-2,3-dihydro-3-hydroxyanthranilate isomerase: CUU95_08500.
2-Phosphoglycolate <=> Glycolate. 2-Phosphoglycolate + H2O <=> Glycolate + Orthophosphate (R01334, EC 3.1.3.18). Catalysed by phosphoglycolate phosphatase: CUU95_00125, CUU95_13700.
Glycolate + Oxygen <=> Glyoxylate + Hydrogen peroxide (R00475, EC 1.1.3.15). Catalysed by glycolate dehydrogenase FAD-linked subunit: CUU95_10035; glycolate dehydrogenase FAD-binding subunit: CUU95_10030; glycolate dehydrogenase iron-sulfur subunit: CUU95_10025.
Hydrogen peroxide <=> Oxygen. 2 Hydrogen peroxide <=> Oxygen + 2 H2O (R00009, EC 1.11.1.6). Catalysed by catalase: CUU95_01015.
Glycine <=> L-Serine. 5,10-Methylenetetrahydrofolate + Glycine + H2O <=> Tetrahydrofolate + L-Serine (R00945, EC 2.1.2.1). Catalysed by glycine hydroxymethyltransferase: glyA (CUU95_03885), glyA (CUU95_12190).
Hydroxypyruvate <=> D-Glycerate. D-Glycerate + NAD+ <=> Hydroxypyruvate + NADH + H+ (R01388, EC 1.1.1.29). Catalysed by glycerate dehydrogenase: CUU95_15195.
Glycine <=> Ammonia. Glycine + Tetrahydrofolate + NAD+ <=> 5,10-Methylenetetrahydrofolate + Ammonia + CO2 + NADH + H+ (R01221, EC 1.4.1.27). Catalysed by glycine cleavage system P protein (glycine dehydrogenase): gcvP (CUU95_15005); dihydrolipoyl dehydrogenase: lpdA (CUU95_00930); glycine cleavage system T protein (aminomethyltransferase): gcvT (CUU95_15020); glycine cleavage system H protein: gcvH (CUU95_15010).
1,4-Dihydroxy-2-naphthoate + all-trans-Polyprenyl diphosphate <=> Demethylmenaquinol. all-trans-Polyprenyl diphosphate + 1,4-Dihydroxy-2-naphthoate <=> Demethylmenaquinol + Diphosphate + CO2 (R10757, EC 2.5.1.74). Catalysed by 1,4-dihydroxy-2-naphthoate polyprenyltransferase: menA (CUU95_14560).
Demethylmenaquinol <=> Menaquinol. Demethylmenaquinol + S-Adenosyl-L-methionine <=> Menaquinol + S-Adenosyl-L-homocysteine (R09736, EC 2.1.1.163). Catalysed by demethylmenaquinone methyltransferase / 2-methoxy-6-polyprenyl-1,4-benzoquinol methylase: CUU95_09555.
D-Mannose 6-phosphate <=> D-Mannose 1-phosphate (R01818, EC 5.4.2.8). Catalysed by phosphomannomutase / phosphoglucomutase: CUU95_03495.
D-Mannose 1-phosphate <=> GDP-mannose. GTP + D-Mannose 1-phosphate <=> Diphosphate + GDP-mannose (R00885, EC 2.7.7.13). Catalysed by mannose-1-phosphate guanylyltransferase: CUU95_01270.
Uroporphyrinogen III <=> Precorrin 2. 2 S-Adenosyl-L-methionine + Uroporphyrinogen III <=> 2 S-Adenosyl-L-homocysteine + Precorrin 2 (R03194, EC 2.1.1.107). Catalysed by uroporphyrin-III C-methyltransferase: cobA (CUU95_01725), cobA (CUU95_16290); uroporphyrin-III C-methyltransferase: CUU95_06450.
Anthraniloyl-CoA <=> 2-Methylquinolin-4-ol. Anthraniloyl-CoA + 2 Malonyl-CoA <=> 2-Methylquinolin-4-ol + 3 CO2 + 3 CoA (R12049, EC 2.3.1.-). Catalysed by acyl carrier protein: CUU95_13740.
Indoleglycerol phosphate <=> Indole. Indoleglycerol phosphate <=> Indole + D-Glyceraldehyde 3-phosphate (R02340, EC 4.2.1.20). Catalysed by tryptophan synthase alpha chain: CUU95_11550, CUU95_16360; tryptophan synthase beta chain: trpB.
L-Methionine <=> S-Adenosyl-L-methionine. Orthophosphate + Diphosphate + S-Adenosyl-L-methionine <=> ATP + L-Methionine + H2O (R00177, EC 2.5.1.6). Catalysed by S-adenosylmethionine synthetase: CUU95_05605.
L-Serine <=> O-Acetyl-L-serine. L-Serine + Acetyl-CoA <=> O-Acetyl-L-serine + CoA (R00586, EC 2.3.1.30). Catalysed by serine O-acetyltransferase: cysE (CUU95_02855).
Prephenate <=> Phenylpyruvate. Prephenate <=> Phenylpyruvate + H2O + CO2 (R01373, EC 4.2.1.51). Catalysed by chorismate mutase / prephenate dehydratase: CUU95_14870.
Phenylpyruvate <=> L-Phenylalanine. L-Phenylalanine + 2-Oxoglutarate <=> Phenylpyruvate + L-Glutamate (R00694, EC 2.6.1.1, 2.6.1.9). Catalysed by aspartate aminotransferase: CUU95_16305; histidinol-phosphate aminotransferase: CUU95_02750, CUU95_09120.
L-Arogenate <=> L-Phenylalanine. L-Arogenate <=> L-Phenylalanine + H2O + CO2 (R00691, EC 4.2.1.51). Catalysed by chorismate mutase / prephenate dehydratase: CUU95_14870.
L-Glutamate + L-Cysteine => gamma-L-Glutamyl-L-cysteine. ATP + L-Glutamate + L-Cysteine <=> ADP + Orthophosphate + gamma-L-Glutamyl-L-cysteine (R00894, EC 6.3.2.2). Catalysed by glutamate---cysteine ligase: CUU95_12370.
trans,trans-Farnesyl diphosphate <=> di-trans,poly-cis-Undecaprenyl diphosphate. trans,trans-Farnesyl diphosphate + 8 Isopentenyl diphosphate <=> di-trans,poly-cis-Undecaprenyl diphosphate + 8 Diphosphate (R06447, EC 2.5.1.31). Catalysed by undecaprenyl diphosphate synthase: uppS (CUU95_03375).
trans,trans-Farnesyl diphosphate <=> all-trans-Octaprenyl diphosphate. trans,trans-Farnesyl diphosphate + 5 Isopentenyl diphosphate <=> all-trans-Octaprenyl diphosphate + 5 Diphosphate (R09248, EC 2.5.1.90). Catalysed by octaprenyl-diphosphate synthase: CUU95_04520.
Acyl-carrier protein + Malonyl-CoA <=> Malonyl-[acyl-carrier protein]. Malonyl-CoA + Acyl-carrier protein <=> CoA + Malonyl-[acyl-carrier protein] (R01626, EC 2.3.1.39). Catalysed by [acyl-carrier-protein] S-malonyltransferase: fabD (CUU95_13730).
Acetyl-CoA <=> Malonyl-CoA. ATP + Acetyl-CoA + HCO3- <=> ADP + Orthophosphate + Malonyl-CoA (R00742, EC 6.4.1.2). Catalysed by acetyl-CoA carboxylase, biotin carboxylase subunit: CUU95_07400, accC (CUU95_14720); acetyl-CoA carboxylase carboxyl transferase subunit alpha: CUU95_03315; acetyl-CoA carboxylase carboxyl transferase subunit beta: CUU95_16355; acetyl-CoA carboxylase biotin carboxyl carrier protein: CUU95_07395, accB (CUU95_14725).
Acetaldehyde <=> Acetate. Acetaldehyde + NAD+ + H2O <=> Acetate + NADH + H+ (R00710, EC 1.2.1.3). Catalysed by alcohol / (R,R)-butanediol / aldehyde dehydrogenase: CUU95_01410.
Acetate <=> Acetyl-CoA. ATP + Acetate + CoA <=> AMP + Diphosphate + Acetyl-CoA (R00235, EC 6.2.1.1). Catalysed by acetyl-CoA synthetase: acs (CUU95_09890), CUU95_17775.
Propanoyl-CoA + Acetyl-CoA <=> 2-Methylacetoacetyl-CoA. Propanoyl-CoA + Acetyl-CoA <=> CoA + 2-Methylacetoacetyl-CoA (R00927, EC 2.3.1.16). Catalysed by acetyl-CoA acyltransferase: CUU95_04600, CUU95_17640.
Acetaldehyde <=> Acetate. Acetaldehyde + NADP+ + H2O <=> Acetate + NADPH + H+ (R00711, EC 1.2.1.-). Catalysed by aldehyde dehydrogenase: CUU95_10205.
Malonyl-CoA <=> Dodecanoyl-[acyl-carrier protein]. Malonyl-CoA + Acetyl-CoA <=> Dodecanoyl-[acyl-carrier protein] (R11671). Catalysed by 3-oxoacyl-[acyl-carrier protein] reductase: fabG (CUU95_13735), fabG (CUU95_14655); enoyl-[acyl-carrier protein] reductase I: CUU95_14605; [acyl-carrier-protein] S-malonyltransferase: fabD.
L-Aspartate <=> Oxaloacetate. L-Aspartate + 2-Oxoglutarate <=> Oxaloacetate + L-Glutamate (R00355, EC 2.6.1.1). Catalysed by aspartate aminotransferase: CUU95_16305.
Oxaloacetate <=> Phosphoenolpyruvate. ATP + Oxaloacetate <=> ADP + Phosphoenolpyruvate + CO2 (R00341, EC 4.1.1.49). Catalysed by phosphoenolpyruvate carboxykinase (ATP): CUU95_12355.
Pyruvate <=> Phosphoenolpyruvate. ATP + Pyruvate + H2O <=> AMP + Phosphoenolpyruvate + Orthophosphate (R00199, EC 2.7.9.2). Catalysed by pyruvate, water dikinase: CUU95_16110.
Pyruvate <=> Phosphoenolpyruvate. ATP + Pyruvate <=> ADP + Phosphoenolpyruvate (R00200, EC 2.7.1.40). Catalysed by pyruvate kinase: pyk (CUU95_10115), pyk (CUU95_17310).
Pyruvate <=> Acetyl-CoA. Pyruvate + CoA + NAD+ <=> Acetyl-CoA + CO2 + NADH + H+ (R00209, EC 1.2.1.104). Catalysed by pyruvate dehydrogenase E1 component: aceE (CUU95_09850), aceE (CUU95_17385); dihydrolipoyl dehydrogenase: lpdA; pyruvate dehydrogenase E2 component (dihydrolipoyllysine-residue acetyltransferase): aceF (CUU95_17390).
4-Coumarate <=> 4-Hydroxystyrene. 4-Coumarate <=> 4-Hydroxystyrene + CO2 (R02952, EC 4.1.1.102). Catalysed by flavin prenyltransferase: CUU95_16675.
Sinapyl alcohol <=> Syringyl lignin (R03919, EC 1.11.1.21). Catalysed by catalase-peroxidase: katG (CUU95_08055).
Dopamine <=> 3,4-Dihydroxyphenylacetaldehyde. Dopamine + H2O + Oxygen <=> 3,4-Dihydroxyphenylacetaldehyde + Ammonia + Hydrogen peroxide (R04300, EC 1.4.3.4). Catalysed by monoamine oxidase: CUU95_01955.
L-Tyrosine <=> 3-(4-Hydroxyphenyl)pyruvate. L-Tyrosine + 2-Oxoglutarate <=> 3-(4-Hydroxyphenyl)pyruvate + L-Glutamate (R00734, EC 2.6.1.1, 2.6.1.9). Catalysed by aspartate aminotransferase: CUU95_16305; histidinol-phosphate aminotransferase: CUU95_02750, CUU95_09120.
Coniferyl alcohol <=> Guaiacyl lignin (R02596, EC 1.11.1.21). Catalysed by catalase-peroxidase: katG.
4-Coumaryl alcohol <=> p-Hydroxyphenyl lignin (R04007, EC 1.11.1.21). Catalysed by catalase-peroxidase: katG.
Dimethylallyl diphosphate <=> tRNA containing 6-isopentenyladenosine. Dimethylallyl diphosphate + tRNA adenine <=> Diphosphate + tRNA containing 6-isopentenyladenosine (R01122, EC 2.5.1.75). Catalysed by tRNA dimethylallyltransferase: CUU95_13195.
Dimethylallyl diphosphate <=> 1-Hydroxy-2-methyl-2-butenyl 4-diphosphate. Dimethylallyl diphosphate + 2 Oxidized ferredoxin + H2O <=> 1-Hydroxy-2-methyl-2-butenyl 4-diphosphate + 2 Reduced ferredoxin + 2 H+ (R08210, EC 1.17.7.4). Catalysed by 4-hydroxy-3-methylbut-2-en-1-yl diphosphate reductase: CUU95_08985.
Menaquinone <=> Menaquinol. Menaquinone + H+ + NADH <=> Menaquinol + NAD+ (R02964, EC 1.6.5.2). Catalysed by NAD(P)H dehydrogenase (quinone): CUU95_11270; NAD(P)H dehydrogenase (quinone): CUU95_11810, CUU95_15415.
Phylloquinol <=> Phylloquinone. Phylloquinone + NADH + H+ <=> Phylloquinol + NAD+ (R03816, EC 1.6.5.2). Catalysed by NAD(P)H dehydrogenase (quinone): CUU95_11270; NAD(P)H dehydrogenase (quinone): CUU95_11810, CUU95_15415.
L-Valine <=> 3-Methyl-2-oxobutanoic acid. L-Valine + Pyruvate <=> 3-Methyl-2-oxobutanoic acid + L-Alanine (R01215, EC 2.6.1.66). Catalysed by alanine-synthesizing transaminase: CUU95_00635.
2-Oxoglutarate <=> Succinyl-CoA. 2-Oxoglutarate + CoA + NAD+ <=> Succinyl-CoA + CO2 + NADH + H+ (R08549, EC 1.2.1.105). Catalysed by 2-oxoglutarate dehydrogenase E1 component: CUU95_00940; dihydrolipoyl dehydrogenase: lpdA; 2-oxoglutarate dehydrogenase E2 component (dihydrolipoamide succinyltransferase): CUU95_00935.
L-Glutamate <=> 2-Oxoglutarate. 2 L-Glutamate + NADP+ <=> L-Glutamine + 2-Oxoglutarate + NADPH + H+ (R00114, EC 1.4.1.13). Catalysed by glutamate synthase (NADPH) large chain: CUU95_02470; glutamate synthase (NADPH) small chain: CUU95_02465.
L-Glutamate <=> L-Glutamyl 5-phosphate. ATP + L-Glutamate <=> ADP + L-Glutamyl 5-phosphate (R00239, EC 2.7.2.11). Catalysed by glutamate 5-kinase: CUU95_04500.
L-Glutamate <=> N-Acetyl-L-glutamate. Acetyl-CoA + L-Glutamate <=> CoA + N-Acetyl-L-glutamate (R00259, EC 2.3.1.1). Catalysed by glutamate N-acetyltransferase / amino-acid N-acetyltransferase: argJ (CUU95_13620); amino-acid N-acetyltransferase: CUU95_02215.
N-Acetyl-L-glutamate <=> N-Acetyl-L-glutamate 5-phosphate. ATP + N-Acetyl-L-glutamate <=> ADP + N-Acetyl-L-glutamate 5-phosphate (R02649, EC 2.7.2.8). Catalysed by acetylglutamate kinase: argB (CUU95_03500).
L-Glutamate + L-Aspartate 4-semialdehyde <=> 2-Oxoglutarate + L-2,4-Diaminobutanoate (R06977, EC 2.6.1.76). Catalysed by diaminobutyrate-2-oxoglutarate transaminase: ectB (CUU95_15320).
Uroporphyrinogen I <=> Coproporphyrinogen I. Uroporphyrinogen I <=> Coproporphyrinogen I + 4 CO2 (R04972, EC 4.1.1.37). Catalysed by uroporphyrinogen decarboxylase: CUU95_06890.
Protoporphyrin <=> Magnesium protoporphyrin. ATP + Protoporphyrin + Magnesium cation + H2O <=> ADP + Orthophosphate + Magnesium protoporphyrin + 2 H+ (R03877, EC 6.6.1.1). Catalysed by magnesium chelatase subunit D: CUU95_17045.
Heme <=> Heme O. Heme + H2O + trans,trans-Farnesyl diphosphate <=> Heme O + Diphosphate (R07411, EC 2.5.1.141). Catalysed by heme o synthase: CUU95_01475.
3-Phospho-D-glycerate <=> 3-Phospho-D-glyceroyl phosphate. ATP + 3-Phospho-D-glycerate <=> ADP + 3-Phospho-D-glyceroyl phosphate (R01512, EC 2.7.2.3). Catalysed by phosphoglycerate kinase: pgk (CUU95_05630).
3-Phospho-D-glycerate <=> 3-Phosphonooxypyruvate. 3-Phospho-D-glycerate + NAD+ <=> 3-Phosphonooxypyruvate + NADH + H+ (R01513, EC 1.1.1.95). Catalysed by D-3-phosphoglycerate dehydrogenase / 2-oxoglutarate reductase: CUU95_06940.
L-Serine <=> Pyruvate. L-Serine <=> Pyruvate + Ammonia (R00220, EC 4.3.1.17, 4.3.1.19). Catalysed by L-serine dehydratase: CUU95_03855, CUU95_10640; threonine dehydratase: ilvA (CUU95_05780).
L-Serine <=> O-Phospho-L-serine. O-Phospho-L-serine + H2O <=> L-Serine + Orthophosphate (R00582, EC 3.1.3.3). Catalysed by phosphoserine phosphatase: serB (CUU95_13085).
O-Phospho-L-serine <=> 3-Phosphonooxypyruvate. O-Phospho-L-serine + 2-Oxoglutarate <=> 3-Phosphonooxypyruvate + L-Glutamate (R04173, EC 2.6.1.52). Catalysed by phosphoserine aminotransferase: CUU95_14865.
L-Cystathionine <=> L-Homocysteine. L-Cystathionine + H2O <=> L-Homocysteine + Ammonia + Pyruvate (R01286, EC 4.4.1.13). Catalysed by cysteine-S-conjugate beta-lyase: CUU95_03965.
L-Homocysteine <=> L-Methionine. 5-Methyltetrahydrofolate + L-Homocysteine <=> Tetrahydrofolate + L-Methionine (R00946, EC 2.1.1.13). Catalysed by 5-methyltetrahydrofolate--homocysteine methyltransferase: CUU95_15385.
2-(2'-Methylthio)ethylmalic acid <=> 3-(2'-Methylthio)ethylmalic acid (R08620, EC 4.2.1.170). Catalysed by 3-isopropylmalate/(R)-2-methylmalate dehydratase large subunit: leuC.
2-Oxo-5-methylthiopentanoic acid <=> Homomethionine. 2-Oxo-5-methylthiopentanoic acid + L-Amino acid <=> Homomethionine + 2-Oxo acid (R08622, EC 2.6.1.-). Catalysed by branched-chain amino acid aminotransferase: CUU95_02755, CUU95_03175.
L-Homocysteine <=> L-Methionine. 5-Methyltetrahydropteroyltri-L-glutamate + L-Homocysteine <=> Tetrahydropteroyltri-L-glutamate + L-Methionine (R04405, EC 2.1.1.14). Catalysed by 5-methyltetrahydropteroyltriglutamate--homocysteine methyltransferase: CUU95_09460.
D-Glycerate <=> 2-Phospho-D-glycerate. D-Glycerate + ATP <=> 2-Phospho-D-glycerate + ADP (R08572, EC 2.7.1.165). Catalysed by glycerate 2-kinase: CUU95_09305; glycerate 2-kinase: CUU95_17400.
2-Phospho-D-glycerate <=> Phosphoenolpyruvate. 2-Phospho-D-glycerate <=> Phosphoenolpyruvate + H2O (R00658, EC 4.2.1.11). Catalysed by enolase 1/2/3: CUU95_02450.
2-Phospho-D-glycerate <=> 3-Phospho-D-glycerate (R01518, EC 5.4.2.12). Catalysed by 2,3-bisphosphoglycerate-independent phosphoglycerate mutase: CUU95_05730.
Ammonia <=> Carbamoyl phosphate. ATP + Ammonia + HCO3- <=> ADP + Carbamoyl phosphate + H2O (R00150, EC 2.7.2.2). Catalysed by carbamate kinase: arcC (CUU95_01415).
Ammonia <=> L-Glutamine. L-Glutamine + H2O <=> L-Glutamate + Ammonia (R00256, EC 3.5.1.2, 6.3.5.5). Catalysed by glutaminase: CUU95_16785; carbamoyl-phosphate synthase large subunit: carB; carbamoyl-phosphate synthase small subunit: CUU95_04265.
L-Proline <=> (S)-1-Pyrroline-5-carboxylate. L-Proline + NAD+ <=> (S)-1-Pyrroline-5-carboxylate + NADH + H+ (R01248, EC 1.5.1.2). Catalysed by pyrroline-5-carboxylate reductase: CUU95_04085.
L-Proline <=> (S)-1-Pyrroline-5-carboxylate. L-Proline + NADP+ <=> (S)-1-Pyrroline-5-carboxylate + NADPH + H+ (R01251, EC 1.5.1.2). Catalysed by pyrroline-5-carboxylate reductase: CUU95_04085.
L-Proline <=> (S)-1-Pyrroline-5-carboxylate. L-Proline + Quinone <=> (S)-1-Pyrroline-5-carboxylate + Hydroquinone (R01253, EC 1.5.5.2). Catalysed by RHH-type transcriptional regulator, proline utilization regulon repressor / proline dehydrogenase / delta 1-pyrroline-5-carboxylate dehydrogenase: CUU95_17545.
ATP + Glycerol <=> ADP + sn-Glycerol 3-phosphate (R00847, EC 2.7.1.30). Catalysed by glycerol kinase: glpK (CUU95_14360).
CDP-diacylglycerol <=> Phosphatidylserine. CDP-diacylglycerol + L-Serine <=> CMP + Phosphatidylserine (R01800, EC 2.7.8.8). Catalysed by CDP-diacylglycerol---serine O-phosphatidyltransferase: pssA (CUU95_09095).
Phosphatidylserine <=> Phosphatidylethanolamine. Phosphatidylserine <=> Phosphatidylethanolamine + CO2 (R02055, EC 4.1.1.65). Catalysed by phosphatidylserine decarboxylase: psd (CUU95_13150).
Phosphatidate <=> CDP-diacylglycerol. CTP + Phosphatidate <=> Diphosphate + CDP-diacylglycerol (R01799, EC 2.7.7.41). Catalysed by phosphatidate cytidylyltransferase: CUU95_03370.
CDP-diacylglycerol <=> Phosphatidylcholine. CDP-diacylglycerol + Choline <=> CMP + Phosphatidylcholine (R05794, EC 2.7.8.24). Catalysed by phosphatidylcholine synthase: CUU95_08515.
Phosphatidate <=> 1-Acyl-sn-glycerol 3-phosphate. Phosphatidate + CoA <=> 1-Acyl-sn-glycerol 3-phosphate + Acyl-CoA (R02241, EC 2.3.1.51). Catalysed by 1-acyl-sn-glycerol-3-phosphate acyltransferase: CUU95_05190.
1,2-Diacyl-sn-glycerol <=> Phosphatidate. ATP + 1,2-Diacyl-sn-glycerol <=> ADP + Phosphatidate (R02240, EC 2.7.1.107). Catalysed by diacylglycerol kinase (ATP): CUU95_09405.
Phosphatidylcholine <=> (9Z,12Z,15Z)-Octadecatrienoic acid. Phosphatidylcholine + H2O <=> 1-Acyl-sn-glycero-3-phosphocholine + (9Z,12Z,15Z)-Octadecatrienoic acid (R07859, EC 3.1.1.4). Catalysed by phospholipase A1/A2: CUU95_00205.
Phosphatidylcholine <=> (9Z,12Z,15Z)-Octadecatrienoic acid. Phosphatidylcholine + H2O <=> 2-Acyl-sn-glycero-3-phosphocholine + (9Z,12Z,15Z)-Octadecatrienoic acid (R07860, EC 3.1.1.32). Catalysed by phospholipase A1/A2: CUU95_00205.
Phosphatidylethanolamine <=> Phosphatidyl-N-methylethanolamine. S-Adenosyl-L-methionine + Phosphatidylethanolamine <=> S-Adenosyl-L-homocysteine + Phosphatidyl-N-methylethanolamine (R02056, EC 2.1.1.17). Catalysed by phosphatidylethanolamine/phosphatidyl-N-methylethanolamine N-methyltransferase: CUU95_03070.
Phosphatidyl-N-methylethanolamine <=> Phosphatidyl-N-dimethylethanolamine. S-Adenosyl-L-methionine + Phosphatidyl-N-methylethanolamine <=> S-Adenosyl-L-homocysteine + Phosphatidyl-N-dimethylethanolamine (R03424, EC 2.1.1.71). Catalysed by phosphatidylethanolamine/phosphatidyl-N-methylethanolamine N-methyltransferase: CUU95_03070.
Phosphatidyl-N-dimethylethanolamine <=> Phosphatidylcholine. S-Adenosyl-L-methionine + Phosphatidyl-N-dimethylethanolamine <=> S-Adenosyl-L-homocysteine + Phosphatidylcholine (R01320, EC 2.1.1.71). Catalysed by phosphatidylethanolamine/phosphatidyl-N-methylethanolamine N-methyltransferase: CUU95_03070.
ADP <=> ATP. ATP + NDP <=> ADP + Nucleoside triphosphate (R00331, EC 2.7.4.6). Catalysed by nucleoside-diphosphate kinase: CUU95_02875.
